A KEGG organism pathway
Organism: Acinetobacter baumannii ZW85-1 (Prokaryotes > Bacteria > other Gammaproteobacteria > Acinetobacter)
Derived from the reference map by orthology, which does not show that the pathway is active here.

## Reaction sequence 1
1) Hydroxyproline <=> cis-4-Hydroxy-D-proline (R03296, EC 5.1.1.8). Catalysed by 4-hydroxyproline epimerase: P795_10755.
2) cis-4-Hydroxy-D-proline => 1-Pyrroline-4-hydroxy-2-carboxylate. cis-4-Hydroxy-D-proline + Acceptor <=> 1-Pyrroline-4-hydroxy-2-carboxylate + Reduced acceptor (R11428, EC 1.5.99.-). Catalysed by D-hydroxyproline dehydrogenase subunit beta: P795_10750; D-hydroxyproline dehydrogenase subunit alpha: P795_10740; D-hydroxyproline dehydrogenase subunit gamma: P795_10745.
3) 1-Pyrroline-4-hydroxy-2-carboxylate => 2,5-Dioxopentanoate. 1-Pyrroline-4-hydroxy-2-carboxylate + H2O <=> 2,5-Dioxopentanoate + Ammonia (R02280, EC 3.5.4.22). Catalysed by 1-pyrroline-4-hydroxy-2-carboxylate deaminase: P795_10770.
4) 2,5-Dioxopentanoate => 2-Oxoglutarate. 2,5-Dioxopentanoate + NADP+ + H2O <=> 2-Oxoglutarate + NADPH + H+ (R00264, EC 1.2.1.26). Catalysed by 2,5-dioxopentanoate dehydrogenase: P795_10725, P795_11815, P795_7720, P795_8080.

## Further reactions
L-Arginine <=> D-Arginine (R00567, EC 5.1.1.10). Catalysed by amino-acid racemase: P795_5955.
L-Alanine <=> D-Alanine (R00401, EC 5.1.1.1). Catalysed by alanine racemase: P795_16665, P795_6080.
D-Alanine => D-Alanyl-D-alanine. ATP + 2 D-Alanine <=> ADP + Orthophosphate + D-Alanyl-D-alanine (R01150, EC 6.3.2.4). Catalysed by D-alanine-D-alanine ligase: P795_0745.
L-Glutamine <=> D-Glutamine (R00579, EC 5.1.1.10). Catalysed by amino-acid racemase: P795_5955.
D-Glutamine => D-Glutamate. D-Glutamine + H2O <=> D-Glutamate + Ammonia (R01579, EC 3.5.1.2, 3.5.1.38). Catalysed by glutaminase: P795_12900; glutamin-(asparagin-)ase: P795_9890.
D-Glutamate => UDP-N-acetylmuramoyl-L-alanyl-D-glutamate. ATP + UDP-N-acetylmuramoyl-L-alanine + D-Glutamate <=> ADP + Orthophosphate + UDP-N-acetylmuramoyl-L-alanyl-D-glutamate (R02783, EC 6.3.2.9). Catalysed by UDP-N-acetylmuramoylalanine--D-glutamate ligase: P795_16020.
L-Glutamate <=> D-Glutamate (R00260, EC 5.1.1.3). Catalysed by glutamate racemase: P795_0400, P795_15400.
L-Serine <=> D-Serine (R00589, EC 5.1.1.10). Catalysed by amino-acid racemase: P795_5955.
D-Serine <=> Pyruvate. D-Serine <=> Pyruvate + Ammonia (R00221, EC 4.3.1.18). Catalysed by D-serine dehydratase: P795_12840.
L-Ornithine <=> D-Ornithine (R00672, EC 5.1.1.10). Catalysed by amino-acid racemase: P795_5955.
D-Phenylalanine => Phenylpyruvate. D-Phenylalanine + H2O + Quinone <=> Phenylpyruvate + Ammonia + Hydroquinone (R01374, EC 1.4.5.1). Catalysed by D-amino-acid dehydrogenase: P795_16670, P795_6940.
L-Cysteine <=> D-Cysteine (R00903, EC 5.1.1.10). Catalysed by amino-acid racemase: P795_5955.
LL-2,6-Diaminoheptanedioate <=> meso-2,6-Diaminoheptanedioate (R02735, EC 5.1.1.7). Catalysed by diaminopimelate epimerase: P795_3970.
meso-2,6-Diaminoheptanedioate => L-Lysine. meso-2,6-Diaminoheptanedioate <=> L-Lysine + CO2 (R00451, EC 4.1.1.20). Catalysed by diaminopimelate decarboxylase: P795_3965.
L-Lysine <=> D-Lysine (R00460, EC 5.1.1.10). Catalysed by amino-acid racemase: P795_5955.

Name of this pathway: D-Amino acid metabolism - Acinetobacter baumannii ZW85-1
KEGG pathway abaz00470
Class: Metabolism > Metabolism of other amino acids

## Modules complete in this genome
Hydroxyproline degradation, trans-4-hydroxy-L-proline => 2-oxoglutarate (M00948)
